A KEGG organism pathway
Organism: Geobacter sulfurreducens KN400 (Prokaryotes > Bacteria > Thermodesulfobacteriota > Geobacter)
Derived from the reference map by orthology, which does not show that the pathway is active here.

## Reaction sequence 1 (genes listed for only part of it)
1. Acetyl-CoA + Oxaloacetate <=> Citrate. Citrate + CoA <=> Acetyl-CoA + H2O + Oxaloacetate (R00351, EC 2.3.3.1). Catalysed by citrate synthase: gltA (KN400_1082).
2. Citrate <=> cis-Aconitate. Citrate <=> cis-Aconitate + H2O (R01325, EC 4.2.1.3). Catalysed by aconitate hydratase: acnA (KN400_0825); aconitate hydratase 2 / 2-methylisocitrate dehydratase: acnB (KN400_1684).
3. cis-Aconitate <=> Isocitrate. Isocitrate <=> cis-Aconitate + H2O (R01900, EC 4.2.1.3). Catalysed by aconitate hydratase: acnA; aconitate hydratase 2 / 2-methylisocitrate dehydratase: acnB.
4. Isocitrate => Glyoxylate. Reaction R00479. No gene is listed for this step.
5. Acetyl-CoA + Glyoxylate => (S)-Malate. Reaction R00472 or R00473 then R10612. No gene is listed for this step.
6. (S)-Malate <=> Oxaloacetate. (S)-Malate + NAD+ <=> Oxaloacetate + NADH + H+ (R00342, EC 1.1.1.37). Catalysed by malate dehydrogenase: mdh (KN400_1493).

## Reaction sequence 2 (genes listed for only part of it)
1. Propanoyl-CoA => (S)-Methylmalonyl-CoA. Reaction R01859. No gene is listed for this step.
2. (S)-Methylmalonyl-CoA => (R)-Methylmalonyl-CoA. (R)-Methylmalonyl-CoA <=> (S)-Methylmalonyl-CoA (R02765, EC 5.1.99.1). Catalysed by methylmalonyl-CoA/ethylmalonyl-CoA epimerase: mceE (KN400_3245).
3. (R)-Methylmalonyl-CoA <=> Succinyl-CoA (R00833, EC 5.4.99.2). Catalysed by methylmalonyl-CoA mutase, N-terminal domain: KN400_3244; methylmalonyl-CoA mutase, C-terminal domain: KN400_1600.

## Further reactions
* (2S)-Ethylmalonyl-CoA <=> (2R)-Ethylmalonyl-CoA (R09979, EC 5.1.99.1). Catalysed by methylmalonyl-CoA/ethylmalonyl-CoA epimerase: mceE.
* 2-Phosphoglycolate => Glycolate. 2-Phosphoglycolate + H2O <=> Glycolate + Orthophosphate (R01334, EC 3.1.3.18). Catalysed by phosphoglycolate phosphatase: KN400_2139.
* Glycolate + Oxygen <=> Glyoxylate + Hydrogen peroxide (R00475, EC 1.1.3.15). Catalysed by glycolate dehydrogenase FAD-linked subunit: lutD (KN400_1646), larD (KN400_3237); glycolate dehydrogenase iron-sulfur subunit: lutF (KN400_1647), larF (KN400_3238).
* Hydrogen peroxide => Oxygen. 2 Hydrogen peroxide <=> Oxygen + 2 H2O (R00009, EC 1.11.1.6). Catalysed by catalase: KN400_2748.
* Glycine => L-Serine. 5,10-Methylenetetrahydrofolate + Glycine + H2O <=> Tetrahydrofolate + L-Serine (R00945, EC 2.1.2.1). Catalysed by glycine hydroxymethyltransferase: glyA (KN400_1629).
* Hydroxypyruvate => D-Glycerate. D-Glycerate + NAD+ <=> Hydroxypyruvate + NADH + H+ (R01388, EC 1.1.1.29). Catalysed by glycerate dehydrogenase: hprA (KN400_1696).
* Glycine => Ammonia. Glycine + Tetrahydrofolate + NAD+ <=> 5,10-Methylenetetrahydrofolate + Ammonia + CO2 + NADH + H+ (R01221, EC 1.4.1.27). Catalysed by glycine cleavage system P protein (glycine dehydrogenase) subunit 1: gcvP1 (KN400_0345); glycine cleavage system P protein (glycine dehydrogenase) subunit 2: gcvP2 (KN400_0346); dihydrolipoyl dehydrogenase: lpdA-1 (KN400_2394), lpdA-2 (KN400_2535); glycine cleavage system T protein (aminomethyltransferase): gcvT (KN400_0343); glycine cleavage system H protein: gcvH (KN400_0344), larG (KN400_2040).
* Formate <=> CO2. Formate + NAD+ <=> H+ + CO2 + NADH (R00519, EC 1.17.1.9). Catalysed by formate dehydrogenase iron-sulfur subunit: fdnH (KN400_0758).
* Glycolate => Glyoxylate. Glycolate + Acceptor <=> Glyoxylate + Reduced acceptor (R00476, EC 1.1.99.14). Catalysed by glycolate dehydrogenase FAD-linked subunit: lutD, larD; glycolate dehydrogenase iron-sulfur subunit: lutF, larF.
* Glycolate <=> Glyoxylate. Glycolate + NAD+ <=> Glyoxylate + NADH + H+ (R00717, EC 1.1.1.29). Catalysed by glycerate dehydrogenase: hprA.
* L-Glutamate => L-Glutamine. ATP + L-Glutamate + Ammonia <=> ADP + Orthophosphate + L-Glutamine (R00253, EC 6.3.1.2). Catalysed by glutamine synthetase: glnA (KN400_1857).
* N-Formylderivatives => Formate. L-Formylkynurenine + H2O <=> Formate + L-Kynurenine (R01959, EC 3.5.1.9). Catalysed by arylformamidase: KN400_3294.

## Compounds on the reference map, across all species
Oxygen; CO2; Ammonia; Pyruvate; Acetyl-CoA; L-Glutamate; 2-Oxoglutarate; Hydrogen peroxide; Acetate; Oxaloacetate; Glycine; Succinate; Glyoxylate; Formate; L-Glutamine; L-Serine; Succinyl-CoA; Propanoyl-CoA; Glycerone phosphate; Butanoyl-CoA; (S)-Malate; Citrate; Glycolate; Hydroxypyruvate; 3-Phospho-D-glycerate; Oxalate; D-Glycerate; Glycolaldehyde; Isocitrate; Oxalyl-CoA; Acetoacetyl-CoA; cis-Aconitate; meso-Tartaric acid; 2-Phospho-D-glycerate; (S)-Methylmalonyl-CoA; Formyl-CoA; Crotonoyl-CoA; Pentanoyl-CoA; (R,R)-Tartaric acid; Dihydroxyfumarate; 2-Phosphoglycolate; 4-Hydroxy-2-oxoglutarate; 2-Hydroxy-3-oxopropanoate; D-Ribulose 1,5-bisphosphate; (R)-Methylmalonyl-CoA; Ethylene glycol; Mesaconate; 3-Ethylmalate; 3-Oxalomalate; 3-Propylmalate; Formyl phosphate; 2-Hydroxy-3-oxoadipate; 2-Hydroxy-3-oxosuccinate; trans-2,3-Epoxysuccinate; (R)-3-Hydroxybutanoyl-CoA; L-threo-3-Methylaspartate; L-Malyl-CoA; L-erythro-3-Methylmalyl-CoA; 2-Methylfumaryl-CoA; N-Formylderivatives; (2S)-Ethylmalonyl-CoA; (2S)-Methylsuccinyl-CoA; (2R)-Ethylmalonyl-CoA; D-Ribulose 1-phosphate

The pathway described above: Glyoxylate and dicarboxylate metabolism - Geobacter sulfurreducens KN400
KEGG pathway gsk00630
Class: Metabolism > Carbohydrate metabolism

## Modules complete in this genome
* Glycine cleavage system (M00621)

## Related pathways
* Glycolysis / Gluconeogenesis; Citrate cycle (TCA cycle); Pentose phosphate pathway; Ascorbate and aldarate metabolism; Fatty acid degradation; Purine metabolism; Alanine, aspartate and glutamate metabolism; Glycine, serine and threonine metabolism; Pyruvate metabolism; Carbon fixation by Calvin cycle; Vitamin B6 metabolism; Nitrogen metabolism
